One subsystem of blankName (saracardoso/Metabolic_Models), a genome-scale metabolic model of Homo sapiens: 73 reactions and 92 genes.

reaction | equation | compartment | EC | gene rule | PMID
MAR01644 | 3alpha,7alpha,12alpha-trihydroxy-5beta-cholest-24-enoyl-CoA + H2O -> (24R,25R)3alpha,7alpha,12alpha,24-tetrahydroxy-5beta-cholestanoyl-CoA | mitochondria | 4.2.1.107 | ACAA1 and EHHADH and HSD17B4 | 10709654
MAR01651 | (24R,25R)3alpha,7alpha,12alpha,24-tetrahydroxy-5beta-cholestanoyl-CoA + NAD+ <-> 3alpha,7alpha,12alpha-trihydroxy-5beta-24-oxocholestanoyl-CoA + H+ + NADH | mitochondria | 1.1.1.35, 1.1.1.211 | HSD17B10 and HADHA and HADH | 10709654
MAR01920 | cholesterol-sulfate + H2O -> cholesterol + H+ + sulfate | cytosol | 3.1.6.2 | STS | 1606923, 10049998 Closed in the default model.
MAR01924 | cholesterol + STAR -> cholesterol-STAR | cytosol | - | STARD7 or STARD8 or STARD13 or STAR or STARD9 or STARD4 or STARD5 or STARD6 or STARD10 | 15897605 Closed in the default model.
MAR01926 | cholesterol-STAR -> cholesterol + STAR | mitochondria | - | - | 16973755 Closed in the default model.
MAR01927 | cholesterol + H+ + NADPH + O2 -> 22beta-hydroxycholesterol + H2O + NADP+ | mitochondria | 1.14.13.- | COQ6 or CYP2E1 or CYP4V2 | 9578606, 3024157 Closed in the default model.
MAR01928 | 22beta-hydroxycholesterol + H+ + NADPH + O2 -> 20alpha,22beta dihydroxycholesterol + H2O + NADP+ | mitochondria | 1.14.15.16 | CYP11A1 | 3024157, 9578606 Closed in the default model.
MAR01929 | 20alpha,22beta dihydroxycholesterol + H+ + NADPH + O2 -> 2 H2O + isocaproic-aldehyde + NADP+ + pregnenolone | mitochondria | 1.14.15.16 | CYP11A1 | 9578606, 3024157 Closed in the default model.
MAR07935 | cholesterol + H+ + NADPH + 2 O2 -> 2 H2O + isocaproic-aldehyde + NADP+ + pregnenolone | mitochondria | 1.14.15.6 | CYP11A1 | -
Formation of 21-hydroxypregnenolone | H+ + NADPH + O2 + pregnenolone -> 21-hydroxypregnenolone + H2O + NADP+ | cytosol | 1.14.99.10 | CYP21A2 | - Closed in the default model.
Formation of 11-deoxycorticosterone | 21-hydroxypregnenolone + NAD+ -> 11-deoxycorticosterone + H+ + NADH | cytosol | 1.1.1.145, 5.3.3.1 | HSD3B1 or HSD3B2 | -
MAR01948 | 17alpha-hydroxypregnenolone + H+ + NADPH + O2 -> 17alpha,21-dihydroxypregnenolone + H2O + NADP+ | cytosol | 1.14.99.10 | CYP21A2 | - Closed in the default model.
MAR01949 | 17alpha,21-dihydroxypregnenolone + NAD+ -> 11-deoxycortisol + H+ + NADH | cytosol | 1.1.1.145, 5.3.3.1 | HSD3B1 or HSD3B2 | - Closed in the default model.
MAR01990 | cortisol + H2O + NADP+ -> 21-deoxycortisol + H+ + NADPH + O2 | cytosol | 1.14.99.10 | CYP21A2 | -
MAR01991 | 21-deoxycortisol + H2O + NADP+ -> 11beta-hydroxyprogesterone + H+ + NADPH + O2 | cytosol | 1.14.99.9 | CYP17A1 | -
MAR01992 | 11beta-hydroxyprogesterone + H+ + NADPH + O2 -> corticosterone + H2O + NADP+ | cytosol | 1.14.99.10 | CYP21A2 | -
MAR02003 | 3alpha-hydroxy-5alpha-pregnan-20-one + NADP+ -> 5alpha-pregnane-3,20-dione + H+ + NADPH | cytosol | 1.1.1.213 | AKR1C2 or AKR1C1 or AKR1C3 or AKR1C4 | - Closed in the default model.
MAR02002 | 5alpha-pregnane-3,20-dione + NADP+ <-> H+ + NADPH + progesterone | cytosol | 1.3.1.30 | SRD5A3 or SRD5A1 or SRD5A2 | -
MAR01993 | H+ + NADPH + O2 + progesterone -> 11beta-hydroxyprogesterone + H2O + NADP+ | cytosol | 1.14.15.4 | CYP11B1 or CYP11B2 | - Closed in the default model.
MAR02007 | H+ + NADPH + O2 + progesterone -> 11-deoxycorticosterone + H2O + NADP+ | cytosol | 1.14.99.10 | CYP21A2 | 3487786, 3038528 Closed in the default model.
MAR07976 | H+ + NADPH + progesterone -> 20alpha-hydroxy-4-pregnen-3-one + NADP+ | cytosol | - | AKR1C1 | -
MAR10066 | 20alpha-hydroxy-4-pregnen-3-one + NAD+ -> H+ + NADH + progesterone | cytosol | - | AKR1C1 | 11013348, 6935192, 10557352, 8172618 Closed in the default model.
MAR02004 | 5alpha-pregnane-3,20-dione + H+ + NADH <-> allopregnanolone + NAD+ | cytosol | 1.1.1.50 | AKR1C4 | 12416991
MAR02005 | allopregnanolone + H+ + NADH + O2 -> 21-hydroxyallopregnanolone + H2O + NAD+ | cytosol | 1.14.99.10 | CYP21A2 | 12376740
MAR02009 | 11-deoxycorticosterone + H+ + NADPH + O2 -> corticosterone + H2O + NADP+ | mitochondria | 1.14.15.4 | CYP11B1 or CYP11B2 | 2592361, 1741400 Closed in the default model.
MAR02010 | corticosterone + H+ + NADPH + O2 -> 18-hydroxycorticosterone + H2O + NADP+ | mitochondria | 1.14.15.5 | CYP11B2 | 2592361, 2256920 Closed in the default model.
MAR02011 | 18-hydroxycorticosterone + H+ + NADPH + O2 -> aldosterone + 2 H2O + NADP+ | mitochondria | 1.14.15.5 | CYP11B2 | 2592361, 2256920 Closed in the default model.
MAR04766 | bilirubin + 2 UDP-glucuronate -> bilirubin-bisglucuronoside + 2 UDP | endoplasmic reticulum | 2.4.1.17 | UGT2B10 or UGT2A3 or UGT2B28 or UGT3A1 or UGT2B4 or UGT1A6 or UGT3A2 or UGT2B7 or UGT2A1 or UGT2B15 or UGT2B17 or UGT2B11 or UGT1A5 or UGT1A9 or UGT1A1 or UGT1A8 or UGT1A10 or UGT1A3 or UGT1A7 or UGT1A4 | 10575553, 12920162, 16399341 Closed in the default model.
MAR06795 | 2 3,5-diiodo-L-tyrosine + H2O2 -> dehydroalanine + 2 H2O + thyroxine | cytosol | 1.11.1.8 | TPO | - Closed in the default model.
MAR06796 | 3,5-diiodo-L-tyrosine + 3-iodo-L-tyrosine + H2O2 -> dehydroalanine + 2 H2O + triiodothyronine | cytosol | 1.11.1.8 | TPO | - Closed in the default model.
MAR07930 | NAD+ + pregnenolone -> H+ + NADH + progesterone | cytosol | 5.3.3.1 | HSD3B1 or HSD3B2 | -
MAR07934 | 11-deoxycorticosterone + H+ + NADPH + 2 O2 -> aldosterone + 2 H2O + NADP+ | mitochondria | 1.14.15.5 | CYP11B2 | -
MAR07936 | 17alpha-hydroxypregnenolone + H+ + NADPH + 0.5 O2 -> acetaldehyde + dehydroepiandrosterone + H2O + NADP+ | endoplasmic reticulum | 1.14.99.9 | CYP17A1 | - Closed in the default model.
MAR07954 | dehydroepiandrosterone + NAD+ -> 4-androstene-3,17-dione + H+ + NADH | endoplasmic reticulum | 5.3.3.1 | HSD3B1 or HSD3B2 | - Closed in the default model.
MAR07940 | 4-androstene-3,17-dione + NADPH + 2 O2 -> estrone + formate + 2 H2O + NADP+ | endoplasmic reticulum | - | CYP3A43 or CYP2D6 or CYP3A5 or CYP2C18 or CYP2E1 or CYP2J2 or CYP19A1 or CYP1B1 or CYP2C9 or CYP2C8 or CYP1A1 or CYP1A2 or CYP4B1 or CYP2U1 or CYP3A4 or CYP3A7 or CYP2S1 or CYP4F11 or CYP4Z1 or CYP4F12 or CYP4X1 or CYP4F8 or CYP2B6 or CYP2F1 or CYP2A13 or CYP2A7 or CYP2A6 or CYP3A7-CYP3A51P | -
MAR07962 | estrone + UDP-glucuronate -> estrone-glucuronide + UDP | endoplasmic reticulum | 2.4.1.17 | UGT1A1 or UGT1A8 or UGT1A10 | - Closed in the default model.
MAR07968 | estrone + H+ + NADH -> estradiol-17beta + NAD+ | endoplasmic reticulum | 1.1.1.62, 1.1.1.64 | HSD17B6 or HSD17B2 or HSD17B1 or HSD17B7 or HSD17B12 or HSD17B11 or HSD17B8 | - Closed in the default model.
MAR07648 | estradiol-17beta + UDP-glucuronate -> estradiol-17beta 3-glucuronide + UDP | endoplasmic reticulum | 2.4.1.17 | UGT2B10 or UGT2A3 or UGT2B28 or UGT3A1 or UGT2B4 or UGT1A6 or UGT3A2 or UGT2B7 or UGT2A1 or UGT2B15 or UGT2B17 or UGT2B11 or UGT1A5 or UGT1A9 or UGT1A1 or UGT1A8 or UGT1A10 or UGT1A3 or UGT1A7 or UGT1A4 | -
ESTRr | estradiol-17beta + H+ + NADPH + O2 -> estriol + H2O + NADP+ | endoplasmic reticulum | - | - | - Closed in the default model.
MAR07984 | estriol + UDP-glucuronate -> 16-glucuronide-estriol + UDP | endoplasmic reticulum | 2.4.1.17 | UGT2B28 or UGT2B4 or UGT1A1 or UGT1A8 or UGT1A10 | -
MAR02041 | estrone [endoplasmic reticulum] + H+ [cytosol] + NADPH [endoplasmic reticulum] -> estradiol-17beta [endoplasmic reticulum] + NADP+ [endoplasmic reticulum] | several | 1.1.1.62, 1.1.1.64 | HSD17B6 or HSD17B2 or HSD17B1 or HSD17B7 or HSD17B12 or HSD17B11 or HSD17B8 | 19027824 Closed in the default model.
Testicular 17-Beta-Hydroxysteroid Dehydrogenase | estrone + H+ + NADPH -> estradiol-17beta + NADP+ | endoplasmic reticulum | 1.1.1.62 | HSD17B7 | 12732193 Closed in the default model.
MAR07955 | 4-androstene-3,17-dione + H+ + NADH -> NAD+ + testosterone | endoplasmic reticulum | 1.1.1.239 | HSD17B6 or HSD17B2 or HSD17B8 | - Closed in the default model.
MAR07941 | NADPH + 2 O2 + testosterone -> estradiol-17beta + formate + 2 H2O + NADP+ | endoplasmic reticulum | - | CYP3A43 or CYP2D6 or CYP3A5 or CYP2C18 or CYP2E1 or CYP2J2 or CYP19A1 or CYP1B1 or CYP2C9 or CYP2C8 or CYP1A1 or CYP1A2 or CYP4B1 or CYP2U1 or CYP3A4 or CYP3A7 or CYP2S1 or CYP4F11 or CYP4Z1 or CYP4F12 or CYP4X1 or CYP4F8 or CYP2B6 or CYP2F1 or CYP2A13 or CYP2A7 or CYP2A6 or CYP3A7-CYP3A51P | -
MAR07957 | H+ + NADPH + O2 + testosterone -> 19-hydroxytestosterone + H2O + NADP+ | endoplasmic reticulum | 1.14.14.1 | CYP3A43 or CYP2D6 or CYP3A5 or CYP2C18 or CYP2E1 or CYP2J2 or CYP19A1 or CYP1B1 or CYP2C9 or CYP2C8 or CYP1A1 or CYP1A2 or CYP4B1 or CYP2U1 or CYP3A4 or CYP3A7 or CYP2C19 or CYP2S1 or CYP4F11 or CYP4Z1 or CYP4F12 or CYP4X1 or CYP4F8 or CYP2B6 or CYP2F1 or CYP2A13 or CYP2A7 or CYP2A6 or CYP3A7-CYP3A51P | - Closed in the default model.
MAR07958 | H+ + NADPH + O2 + testosterone -> 6beta-hydroxytestosterone + H2O + NADP+ | endoplasmic reticulum | 1.14.14.1 | CYP3A7 or CYP3A7-CYP3A51P | - Closed in the default model.
MAR07959 | testosterone + UDP-glucuronate -> testosterone glucuronide + UDP | endoplasmic reticulum | 2.4.1.17 | UGT2B28 or UGT2B7 or UGT2B17 or UGT1A1 or UGT1A8 or UGT1A10 | -
MAR07939 | 17alpha-hydroxypregnenolone + NAD+ -> 17alpha-hydroxyprogesterone + H+ + NADH | endoplasmic reticulum | 5.3.3.1 | HSD3B1 or HSD3B2 | - Closed in the default model.
MAR07928 | 17alpha-hydroxyprogesterone + H+ + NADPH + O2 -> 11-deoxycortisol + H2O + NADP+ | endoplasmic reticulum | 1.14.99.10 | CYP21A2 | -
MAR07938 | 17alpha-hydroxyprogesterone + H+ + NADPH + 0.5 O2 -> 4-androstene-3,17-dione + acetaldehyde + H2O + NADP+ | endoplasmic reticulum | 1.14.99.9 | CYP17A1 | -
MAR07942 | cortisone + H+ + NADPH <-> cortisol + NADP+ | endoplasmic reticulum | 1.1.1.146 | HSD11B1 | -
MAR07943 | cortisone + H+ + NADH <-> cortisol + NAD+ | endoplasmic reticulum | 1.1.1.- | HSD11B2 | -
RE2768R | cortisol + H+ + NADPH -> 11beta-hydroxyandrost-4-ene-3,17-dione + acetaldehyde + H2O + NADP+ | endoplasmic reticulum | 2.3.1.65 | CYP17A1 | 10049998
MAR07945 | estrone 3-sulfate + H2O -> estrone + H+ + sulfate | endoplasmic reticulum | 3.1.6.2 | STS | - Closed in the default model.
MAR07948 | H2O + pregnenolone sulfate -> H+ + pregnenolone + sulfate | endoplasmic reticulum | 3.1.6.2 | STS | - Closed in the default model.
MAR07931 | NAD+ + pregnenolone -> H+ + NADH + progesterone | endoplasmic reticulum | 5.3.3.1 | HSD3B1 or HSD3B2 | - Closed in the default model.
MAR07932 | H+ + NADPH + O2 + progesterone -> 11-deoxycorticosterone + H2O + NADP+ | endoplasmic reticulum | 1.14.99.10 | CYP21A2 | - Closed in the default model.
MAR07937 | H+ + NADPH + O2 + progesterone -> 17alpha-hydroxyprogesterone + H2O + NADP+ | endoplasmic reticulum | 1.14.99.9 | CYP17A1 | - Closed in the default model.
MAR07950 | cholesterol-sulfate + H2O -> cholesterol + H+ + sulfate | endoplasmic reticulum | 3.1.6.2 | STS | - Closed in the default model.
MAR07952 | dehydroepiandrosterone sulfate + H2O -> dehydroepiandrosterone + H+ + sulfate | endoplasmic reticulum | 3.1.6.2 | STS | - Closed in the default model.
MAR07965 | androsterone + UDP-glucuronate -> androsterone-glucuronide + UDP | endoplasmic reticulum | 2.4.1.17 | UGT2B28 or UGT2B7 or UGT2B17 or UGT1A1 or UGT1A8 or UGT1A10 | -
MAR07970 | androsterone + H+ + NADPH + 1.5 O2 -> 16alpha-hydroxydehydroepiandrosterone + 2 H2O + NADP+ | endoplasmic reticulum | 1.1.1.270 | HSD17B7 | -
MAR07971 | 16alpha-hydroxydehydroepiandrosterone + H+ + NADH -> 5alpha-androstane-3,17-dione + H2O + NAD+ | endoplasmic reticulum | 5.3.3.1 | HSD3B1 or HSD3B2 | - Closed in the default model.
MAR07972 | 16alpha-hydroxydehydroepiandrosterone + H+ + NADPH -> 5alpha-androstane-3,17-dione + H2O + NADP+ | endoplasmic reticulum | 5.3.3.1 | HSD3B1 or HSD3B2 | -
MAR07973 | 17alpha-hydroxypregnenolone + NAD+ -> 17alpha-hydroxyprogesterone + H+ + NADH | cytosol | 5.3.3.1 | HSD3B1 or HSD3B2 | -
MAR01989 | 17alpha-hydroxyprogesterone + H+ + NADPH + O2 -> 21-deoxycortisol + H2O + NADP+ | cytosol | 1.14.15.4 | CYP11B1 or CYP11B2 | - Closed in the default model.
MAR07974 | 5-alpha-dihydrotestosterone + PAPS -> 5alpha-dihydrotestosterone-sulfate + H+ + PAP | cytosol | 2.8.2.14 | SULT2A1 | - Closed in the default model.
MAR07978 | PAPS + testosterone -> H+ + PAP + testosterone sulfate | cytosol | 2.8.2.14 | SULT2A1 | - Closed in the default model.
MAR07980 | etiocholanolone + UDP-glucuronate -> etiocholan-3alpha-ol-17-one 3-glucuronide + UDP | endoplasmic reticulum | 2.4.1.17 | UGT1A1 or UGT1A8 or UGT1A10 | -
MAR07987 | 5-alpha-dihydrotestosterone + UDP-glucuronate -> 5alpha-dihydrotestosterone-glucuronide + UDP | endoplasmic reticulum | 2.4.1.17 | UGT2B28 or UGT2B4 or UGT1A1 or UGT1A8 or UGT1A10 | -
UDP-Glucuronosyltransferase 1-10 Precursor, Microsomal | bilirubin + UDP-glucuronate -> bilirubin-monoglucuronoside + UDP | endoplasmic reticulum | 2.4.1.17 | UGT1A8 | 7945246 Closed in the default model.
Hydroxylation of Androst-4-Ene-3, 17-Dione | 4-androstene-3,17-dione + H+ + NADPH + O2 -> H2O + NADP+ + 19-Hydroxyandrost-4-Ene-3,17-Dione | cytosol | 1.14.14.1 | CYP2D6 | 21962087 Closed in the default model.
ESTR2r | 16alpha-hydroxyestrone + H+ + NADH -> estriol + NAD+ | endoplasmic reticulum | 6.2.1.2 | - | - Closed in the default model.

Subsystem: Steroid metabolism